Path2Models BMID000000142328: Sulfur metabolism
Organism: Neisseria meningitidis serogroup B (strain alpha710)
10 reactions and 8 genes.
The model assigns no subsystems; reactions are grouped by the KEGG pathway of their KEGG reaction, so a group may be only a fragment of its pathway. Arrows are two-way because the pipeline did not curate directions.

reaction | equation | compartment | EC | gene rule | PMID
O3-acetyl-L-serine:hydrogen-sulfide 2-amino-2-carboxyethyltransferase | acetate + L-cysteine zwitterion <=> O-acetyl-L-serine zwitterion + hydrogen sulfide | intracellular | 2.5.1.47, 2.5.1.49, 2.5.1.65, 4.2.99.8 | NMBB_0861 | -
acetyl-CoA:L-serine O-acetyltransferase | CoA + O-acetyl-L-serine zwitterion <=> acetyl-CoA(4-) + L-serine | intracellular | 2.3.1.30 | NMBB_0614 | -
O4-succinyl-L-homoserine:hydrogen sulfide S-(3-amino-3-carboxypropyl)transferase | O-succinyl-L-homoserinate(1-) + hydrogen sulfide <=> homocysteine zwitterion + succinate(2-) | intracellular | 2.5.1.-, 2.5.1.48, 4.2.99.9 | NMBB_1839 | -
hydrogen-sulfide:NADP+ oxidoreductase | 3 H2O + 3 NADP(+) + hydrogen sulfide <=> 3 H(+) + 3 NADPH + HSO(3)(-) | intracellular | 1.8.1.2, 1.8.2.2 | NMBB_1277 or NMBB_1278 | -
adenosine 3',5'-bisphosphate,sulfite:oxidized-thioredoxin oxidoreductase (3'-phosphoadenosine-5'-phosphosulfate -forming) | H(+) + thioredoxin disulfide + adenosine 3',5'-bisphosphate + HSO(3)(-) <=> thioredoxin + 3'-phosphoadenosine-5'-phosphosulfate | intracellular | 1.8.4.8 | NMBB_1281 | -
Hydrogen-sulfide:ferredoxin oxidoreductase | 8 H(+) + 3 reduced ferredoxin + HSO(3)(-) <=> 3 oxidized ferredoxin + 3 H2O + hydrogen sulfide | intracellular | 1.8.7.1 | NMBB_1277 or NMBB_1278 | -
hydrogen-sulfide:acceptor oxidoreductase | 3 H2O + hydrogen sulfide + an oxidized electron acceptor <=> 6 H(+) + AH2 + HSO(3)(-) | intracellular | 1.8.99.1 | NMBB_1277 or NMBB_1278 | -
ATP:sulfate adenylyltransferase | H(+) + ATP + sulfate <=> diphosphate(3-) + adenosine 5'-phosphosulfate | intracellular | 2.7.7.4 | NMBB_1279 or NMBB_1280 | -
ADP:sulfate adenylyltransferase | H(+) + sulfate + ADP <=> adenosine 5'-phosphosulfate + phosphate | intracellular | 2.7.7.5 | NMBB_1279 or NMBB_1280 | -
Adenylylsulfate sulfohydrolase | H2O + adenosine 5'-phosphosulfate <=> 2 H(+) + AMP + sulfate | intracellular | 3.6.2.1 | NMBB_1279 or NMBB_1280 | -